A KEGG organism pathway
Organism: Leptospira interrogans serovar Copenhageni (Prokaryotes > Bacteria > Spirochaetota > Leptospira)
The steps and any description are KEGG's general ones. This genome's genes are matched to them by orthology.

Reaction sequence 1
Step 1: alpha-D-Glucose => alpha-D-Glucose 6-phosphate. ATP + alpha-D-Glucose <=> ADP + alpha-D-Glucose 6-phosphate (R01786, EC 2.7.1.2). Catalysed by glucokinase: glcK (LIC_12312).
Step 2: alpha-D-Glucose 6-phosphate <=> D-Fructose 6-phosphate (R13199, EC 5.3.1.9). Catalysed by glucose-6-phosphate isomerase: pgi (LIC_13105).
Step 3: D-Fructose 6-phosphate => D-Fructose 1,6-bisphosphate. ATP + D-Fructose 6-phosphate <=> ADP + D-Fructose 1,6-bisphosphate (R00756, EC 2.7.1.11). Catalysed by 6-phosphofructokinase 1: pfp (LIC_20088).
Step 4: D-Fructose 1,6-bisphosphate <=> Glycerone phosphate + D-Glyceraldehyde 3-phosphate (R01068, EC 4.1.2.13). Catalysed by fructose-bisphosphate aldolase, class I: LIC_12233.
Step 5: Glycerone phosphate <=> D-Glyceraldehyde 3-phosphate. D-Glyceraldehyde 3-phosphate <=> Glycerone phosphate (R01015, EC 5.3.1.1). Catalysed by triosephosphate isomerase (TIM): tpiA (LIC_12094).
Step 6: D-Glyceraldehyde 3-phosphate <=> 3-Phospho-D-glyceroyl phosphate. D-Glyceraldehyde 3-phosphate + Orthophosphate + NAD+ <=> 3-Phospho-D-glyceroyl phosphate + NADH + H+ (R01061, EC 1.2.1.12). Catalysed by glyceraldehyde 3-phosphate dehydrogenase (phosphorylating): gapA (LIC_12090).
Step 7: 3-Phospho-D-glyceroyl phosphate <=> 3-Phospho-D-glycerate. ATP + 3-Phospho-D-glycerate <=> ADP + 3-Phospho-D-glyceroyl phosphate (R01512, EC 2.7.2.3). Catalysed by phosphoglycerate kinase: pgk (LIC_12091).
Step 8: 3-Phospho-D-glycerate <=> 2-Phospho-D-glycerate. 2-Phospho-D-glycerate <=> 3-Phospho-D-glycerate (R01518, EC 5.4.2.12). Catalysed by 2,3-bisphosphoglycerate-independent phosphoglycerate mutase: yibO (LIC_10383).
Step 9: 2-Phospho-D-glycerate <=> Phosphoenolpyruvate. 2-Phospho-D-glycerate <=> Phosphoenolpyruvate + H2O (R00658, EC 4.2.1.11). Catalysed by enolase 1/2/3: eno (LIC_11954).
Step 10: Phosphoenolpyruvate => Pyruvate. ATP + Pyruvate <=> ADP + Phosphoenolpyruvate (R00200, EC 2.7.1.40). Catalysed by pyruvate kinase: pykA (LIC_11132), pykF (LIC_20264).

Reaction sequence 2
Step 1: Acetyl-CoA + Oxaloacetate <=> Citrate. Citrate + CoA <=> Acetyl-CoA + H2O + Oxaloacetate (R00351, EC 2.3.3.1). Catalysed by citrate synthase: gltA (LIC_12829), LIC_12925.
Step 2: Citrate => Isocitrate. Citrate <=> cis-Aconitate + H2O (R01325, EC 4.2.1.3). Catalysed by aconitate hydratase A / 2-methylisocitrate dehydratase: acnA (LIC_20249). Then: Isocitrate <=> cis-Aconitate + H2O (R01900, EC 4.2.1.3). Catalysed by aconitate hydratase A / 2-methylisocitrate dehydratase: acnA. Alternatively: Citrate <=> Isocitrate (R01324, EC 4.2.1.3). Catalysed by aconitate hydratase A / 2-methylisocitrate dehydratase: acnA.
Step 3: Isocitrate => 2-Oxoglutarate. Isocitrate + NADP+ <=> Oxalosuccinate + NADPH + H+ (R01899, EC 1.1.1.42). Catalysed by isocitrate dehydrogenase: icdA (LIC_13244), LIC_13328. Then: Oxalosuccinate <=> 2-Oxoglutarate + CO2 (R00268, EC 1.1.1.42). Catalysed by isocitrate dehydrogenase: icdA, LIC_13328. Alternatively: Isocitrate + NADP+ <=> 2-Oxoglutarate + CO2 + NADPH + H+ (R00267, EC 1.1.1.42). Catalysed by isocitrate dehydrogenase: icdA, LIC_13328.
Step 4: 2-Oxoglutarate + Enzyme N6-(lipoyl)lysine => [Dihydrolipoyllysine-residue succinyltransferase] S-succinyldihydrolipoyllysine. 2-Oxoglutarate + Thiamin diphosphate <=> 3-Carboxy-1-hydroxypropyl-ThPP + CO2 (R00621, EC 1.2.4.2). Catalysed by 2-oxoglutarate dehydrogenase E1 component: odhA (LIC_12474). Then: 3-Carboxy-1-hydroxypropyl-ThPP + Enzyme N6-(lipoyl)lysine <=> [Dihydrolipoyllysine-residue succinyltransferase] S-succinyldihydrolipoyllysine + Thiamin diphosphate (R03316, EC 1.2.4.2). Catalysed by 2-oxoglutarate dehydrogenase E1 component: odhA. Alternatively: 2-Oxoglutarate + Enzyme N6-(lipoyl)lysine <=> [Dihydrolipoyllysine-residue succinyltransferase] S-succinyldihydrolipoyllysine + CO2 (R01700, EC 1.2.4.2). Catalysed by 2-oxoglutarate dehydrogenase E1 component: odhA.
Step 5: [Dihydrolipoyllysine-residue succinyltransferase] S-succinyldihydrolipoyllysine => Succinyl-CoA + Enzyme N6-(dihydrolipoyl)lysine. Succinyl-CoA + Enzyme N6-(dihydrolipoyl)lysine <=> CoA + [Dihydrolipoyllysine-residue succinyltransferase] S-succinyldihydrolipoyllysine (R02570, EC 2.3.1.61). Catalysed by 2-oxoglutarate dehydrogenase E2 component (dihydrolipoamide succinyltransferase): sucB (LIC_12476).
Step 6: Enzyme N6-(dihydrolipoyl)lysine => Enzyme N6-(lipoyl)lysine. Enzyme N6-(dihydrolipoyl)lysine + NAD+ <=> Enzyme N6-(lipoyl)lysine + NADH + H+ (R07618, EC 1.8.1.4). Catalysed by dihydrolipoyl dehydrogenase: LIC_11159, lpdA (LIC_12475).
Step 7: Succinyl-CoA <=> Succinate. ATP + Succinate + CoA <=> ADP + Orthophosphate + Succinyl-CoA (R00405, EC 6.2.1.5). Catalysed by succinyl-CoA synthetase alpha subunit: sucD (LIC_12574); succinyl-CoA synthetase beta subunit: sucC (LIC_12573).
Step 8: Succinate <=> Fumarate. Quinone + Succinate <=> Hydroquinone + Fumarate (R02164, EC 1.3.5.1). Catalysed by succinate dehydrogenase flavoprotein subunit: sdhA (LIC_12002); succinate dehydrogenase iron-sulfur subunit: sdhB (LIC_12003); succinate dehydrogenase cytochrome b subunit: sdhC (LIC_12001).
Step 9: Fumarate <=> (S)-Malate. (S)-Malate <=> Fumarate + H2O (R01082, EC 4.2.1.2). Catalysed by fumarate hydratase, class II: fumC (LIC_10162).
Step 10: (S)-Malate <=> Oxaloacetate. (S)-Malate + NAD+ <=> Oxaloacetate + NADH + H+ (R00342, EC 1.1.1.37). Catalysed by malate dehydrogenase: mdh (LIC_11781).

Reaction sequence 3
Step 1: D-Fructose 6-phosphate + D-Glyceraldehyde 3-phosphate <=> D-Erythrose 4-phosphate + D-Xylulose 5-phosphate (R01067, EC 2.2.1.1). Catalysed by transketolase: tktA (LIC_10913), tkt (LIC_11355), tktC (LIC_12194), LIC_12195.
Step 2: D-Erythrose 4-phosphate + D-Fructose 6-phosphate <=> Sedoheptulose 7-phosphate + D-Glyceraldehyde 3-phosphate. Sedoheptulose 7-phosphate + D-Glyceraldehyde 3-phosphate <=> D-Erythrose 4-phosphate + D-Fructose 6-phosphate (R08575, EC 2.2.1.2). Catalysed by transaldolase: tal (LIC_11652).
Step 3: Sedoheptulose 7-phosphate + D-Glyceraldehyde 3-phosphate <=> D-Ribose 5-phosphate + D-Xylulose 5-phosphate (R01641, EC 2.2.1.1). Catalysed by transketolase: tktA, tkt, tktC, LIC_12195.
Step 4: D-Xylulose 5-phosphate <=> D-Ribulose 5-phosphate. D-Ribulose 5-phosphate <=> D-Xylulose 5-phosphate (R01529, EC 5.1.3.1). Catalysed by ribulose-phosphate 3-epimerase: rpe (LIC_11554).
Step 5: D-Ribulose 5-phosphate <=> D-Ribose 5-phosphate. D-Ribose 5-phosphate <=> D-Ribulose 5-phosphate (R01056, EC 5.3.1.6). Catalysed by ribose 5-phosphate isomerase B: rpiB (LIC_10317).

Reaction sequence 4
Step 1: Glycine + Lipoylprotein <=> [Protein]-S8-aminomethyldihydrolipoyllysine + CO2 (R03425, EC 1.4.4.2). Catalysed by glycine cleavage system P protein (glycine dehydrogenase): gcvP (LIC_10309).
Step 2: [Protein]-S8-aminomethyldihydrolipoyllysine + Tetrahydrofolate <=> Dihydrolipoylprotein + 5,10-Methylenetetrahydrofolate + Ammonia (R04125, EC 2.1.2.10). Catalysed by glycine cleavage system T protein (aminomethyltransferase): gcvT (LIC_10311).
Step 3: Dihydrolipoylprotein => Lipoylprotein. Dihydrolipoylprotein + NAD+ <=> Lipoylprotein + NADH + H+ (R03815, EC 1.8.1.4). Catalysed by dihydrolipoyl dehydrogenase: LIC_11159, lpdA.
Step 4: From the substrate of step 2: Glycine + Tetrahydrofolate => Ammonia + 5,10-Methylenetetrahydrofolate. Glycine + Tetrahydrofolate + NAD+ <=> 5,10-Methylenetetrahydrofolate + Ammonia + CO2 + NADH + H+ (R01221, EC 1.4.1.27). Catalysed by glycine cleavage system P protein (glycine dehydrogenase): gcvP; dihydrolipoyl dehydrogenase: LIC_11159, lpdA; glycine cleavage system T protein (aminomethyltransferase): gcvT; glycine cleavage system H protein: gcvH (LIC_10310).

Reaction sequence 5
Step 1: 3-Phospho-D-glycerate => 3-Phosphonooxypyruvate. 3-Phospho-D-glycerate + NAD+ <=> 3-Phosphonooxypyruvate + NADH + H+ (R01513, EC 1.1.1.95). Catalysed by D-3-phosphoglycerate dehydrogenase / 2-oxoglutarate reductase: serA (LIC_11992).
Step 2: 3-Phosphonooxypyruvate => O-Phospho-L-serine. O-Phospho-L-serine + 2-Oxoglutarate <=> 3-Phosphonooxypyruvate + L-Glutamate (R04173, EC 2.6.1.52). Catalysed by phosphoserine aminotransferase: serC (LIC_10315).
Step 3: O-Phospho-L-serine => L-Serine. O-Phospho-L-serine + H2O <=> L-Serine + Orthophosphate (R00582, EC 3.1.3.3). Catalysed by phosphoserine phosphatase: serB (LIC_11775).

Reaction sequence 6
Step 1: L-Serine => O-Acetyl-L-serine. L-Serine + Acetyl-CoA <=> O-Acetyl-L-serine + CoA (R00586, EC 2.3.1.30). Catalysed by serine O-acetyltransferase: cysE (LIC_10055), LIC_12184.
Step 2: O-Acetyl-L-serine + Hydrogen sulfide => L-Cysteine. O-Acetyl-L-serine + Hydrogen sulfide <=> L-Cysteine + Acetate (R00897, EC 2.5.1.47). Catalysed by cysteine synthase: LIC_11820, cysK (LIC_12082).

Reaction sequence 7 (genes listed for only part of it)
Step 1: CO2 + D-Ribulose 1,5-bisphosphate => 3-Phospho-D-glycerate. Reaction R00024. No gene is listed for this step.
Step 2: 3-Phospho-D-glycerate <=> 3-Phospho-D-glyceroyl phosphate. Reaction R01512 (pgk), as in step 7 of reaction sequence 1.
Step 3: 3-Phospho-D-glyceroyl phosphate <=> D-Glyceraldehyde 3-phosphate. Reaction R01061 (gapA), as in step 6 of reaction sequence 1.
Step 4: D-Glyceraldehyde 3-phosphate <=> Glycerone phosphate. Reaction R01015 (tpiA), as in step 5 of reaction sequence 1.
Step 5: D-Glyceraldehyde 3-phosphate + Glycerone phosphate <=> D-Fructose 1,6-bisphosphate. Reaction R01068 (LIC_12233), as in step 4 of reaction sequence 1.
Step 6: D-Fructose 1,6-bisphosphate => D-Fructose 6-phosphate. D-Fructose 1,6-bisphosphate + H2O <=> D-Fructose 6-phosphate + Orthophosphate (R00762, EC 3.1.3.11). Catalysed by fructose-1,6-bisphosphatase I: fbp (LIC_11707).
Step 7: D-Fructose 6-phosphate + D-Glyceraldehyde 3-phosphate <=> D-Erythrose 4-phosphate + D-Xylulose 5-phosphate. Reaction R01067 (tktA, tkt, tktC, LIC_12195), as in step 1 of reaction sequence 3.
Step 8: D-Erythrose 4-phosphate + Glycerone phosphate => Sedoheptulose 1,7-bisphosphate. Sedoheptulose 1,7-bisphosphate <=> Glycerone phosphate + D-Erythrose 4-phosphate (R01829, EC 4.1.2.13). Catalysed by fructose-bisphosphate aldolase, class I: LIC_12233.
Step 9: From the product of step 7: D-Erythrose 4-phosphate + D-Fructose 6-phosphate <=> Sedoheptulose 7-phosphate + D-Glyceraldehyde 3-phosphate. Reaction R08575 (tal), as in step 2 of reaction sequence 3.
Step 10: From the product of step 8: Sedoheptulose 1,7-bisphosphate => Sedoheptulose 7-phosphate. Reaction R01845. No gene is listed for this step.
Step 11: Sedoheptulose 7-phosphate + D-Glyceraldehyde 3-phosphate <=> D-Ribose 5-phosphate + D-Xylulose 5-phosphate. Reaction R01641 (tktA, tkt, tktC, LIC_12195), as in step 3 of reaction sequence 3.
Step 12: D-Ribose 5-phosphate <=> D-Ribulose 5-phosphate. Reaction R01056 (rpiB), as in step 5 of reaction sequence 3.
Step 13: From the product of step 11: D-Xylulose 5-phosphate <=> D-Ribulose 5-phosphate. Reaction R01529 (rpe), as in step 4 of reaction sequence 3.
Step 14: D-Ribulose 5-phosphate => D-Ribulose 1,5-bisphosphate. Reaction R01523. No gene is listed for this step.

Reaction sequence 8 (genes listed for only part of it)
Step 1: Acetyl-CoA <=> Acetoacetyl-CoA. 2 Acetyl-CoA <=> CoA + Acetoacetyl-CoA (R00238, EC 2.3.1.9). Catalysed by acetyl-CoA C-acetyltransferase: LIC_10974, LIC_13301.
Step 2: Acetoacetyl-CoA <=> (R)-3-Hydroxybutanoyl-CoA. Reaction R01977. No gene is listed for this step.
Step 3: (R)-3-Hydroxybutanoyl-CoA <=> Crotonoyl-CoA. (R)-3-Hydroxybutanoyl-CoA <=> Crotonoyl-CoA + H2O (R03027, EC 4.2.1.55). Catalysed by 3-hydroxybutyryl-CoA dehydratase: LIC_13280.
Step 4: Crotonoyl-CoA => (2S)-Ethylmalonyl-CoA. (2S)-Ethylmalonyl-CoA + NADP+ <=> Crotonoyl-CoA + CO2 + NADPH + H+ (R09291, EC 1.3.1.85). Catalysed by crotonyl-CoA carboxylase/reductase: LIC_10253.
Step 5: (2S)-Ethylmalonyl-CoA => (2R)-Ethylmalonyl-CoA. Reaction R09979. No gene is listed for this step.
Step 6: (2R)-Ethylmalonyl-CoA <=> (2S)-Methylsuccinyl-CoA (R09292, EC 5.4.99.63). Catalysed by ethylmalonyl-CoA mutase: mcm2 (LIC_20058).
Step 7: (2S)-Methylsuccinyl-CoA => 2-Methylfumaryl-CoA. (2S)-Methylsuccinyl-CoA + Electron-transferring flavoprotein <=> 2-Methylfumaryl-CoA + Reduced electron-transferring flavoprotein (R09293, EC 1.3.8.12). Catalysed by (2S)-methylsuccinyl-CoA dehydrogenase: LIC_13009.
Step 8: 2-Methylfumaryl-CoA <=> L-erythro-3-Methylmalyl-CoA. L-erythro-3-Methylmalyl-CoA <=> 2-Methylfumaryl-CoA + H2O (R05076, EC 4.2.1.148). Catalysed by 2-methylfumaryl-CoA hydratase: maoC (LIC_11359).
Step 9: L-erythro-3-Methylmalyl-CoA <=> Propanoyl-CoA + Glyoxylate. Reaction R00934. No gene is listed for this step.
Step 10: Glyoxylate <=> L-Malyl-CoA. Reaction R00473. No gene is listed for this step.
Step 11: L-Malyl-CoA => (S)-Malate. Reaction R10612. No gene is listed for this step.
Step 12: From the product of step 9: Propanoyl-CoA => (S)-Methylmalonyl-CoA. Reaction R01859. No gene is listed for this step.
Step 13: (S)-Methylmalonyl-CoA => (R)-Methylmalonyl-CoA. Reaction R02765. No gene is listed for this step.
Step 14: (R)-Methylmalonyl-CoA <=> Succinyl-CoA (R00833, EC 5.4.99.2). Catalysed by methylmalonyl-CoA mutase: LIC_20208, mcmA (LIC_20209).

Further reactions
* Crotonoyl-CoA <=> (S)-3-Hydroxybutanoyl-CoA. (S)-3-Hydroxybutanoyl-CoA <=> Crotonoyl-CoA + H2O (R03026, EC 4.2.1.150). Catalysed by short-chain-enoyl-CoA hydratase: crt (LIC_12495).
* Hydrogen peroxide => Oxygen. 2 Hydrogen peroxide <=> Oxygen + 2 H2O (R00009, EC 1.11.1.6). Catalysed by catalase: katE (LIC_12032).
* Glycine => L-Serine. 5,10-Methylenetetrahydrofolate + Glycine + H2O <=> Tetrahydrofolate + L-Serine (R00945, EC 2.1.2.1). Catalysed by glycine hydroxymethyltransferase: glyA (LIC_12335).
* D-Glycerate => 2-Phospho-D-glycerate. D-Glycerate + ATP <=> 2-Phospho-D-glycerate + ADP (R08572, EC 2.7.1.165). Catalysed by glycerate 2-kinase: LIC_11445.
* D-Glucono-1,5-lactone 6-phosphate => 6-Phospho-D-gluconate. D-Glucono-1,5-lactone 6-phosphate + H2O <=> 6-Phospho-D-gluconate (R02035, EC 3.1.1.31). Catalysed by 6-phosphogluconolactonase: nagB (LIC_12161).
* Acetate => Acetyl-CoA. ATP + Acetate + CoA <=> AMP + Diphosphate + Acetyl-CoA (R00235, EC 6.2.1.1). Catalysed by acetyl-CoA synthetase: acsA (LIC_13404).
* 10-Formyltetrahydrofolate => 5,10-Methenyltetrahydrofolate. 5,10-Methenyltetrahydrofolate + H2O <=> 10-Formyltetrahydrofolate + H+ (R01655, EC 3.5.4.9). Catalysed by methylenetetrahydrofolate dehydrogenase (NADP+) / methenyltetrahydrofolate cyclohydrolase: folD (LIC_12026).
* 5,10-Methenyltetrahydrofolate => 5,10-Methylenetetrahydrofolate. 5,10-Methylenetetrahydrofolate + NADP+ <=> 5,10-Methenyltetrahydrofolate + NADPH (R01220, EC 1.5.1.5). Catalysed by methylenetetrahydrofolate dehydrogenase (NADP+) / methenyltetrahydrofolate cyclohydrolase: folD.
* 5,10-Methylenetetrahydrofolate => 5-Methyltetrahydrofolate. 5-Methyltetrahydrofolate + NAD+ <=> 5,10-Methylenetetrahydrofolate + NADH + H+ (R07168, EC 1.5.1.54). Catalysed by methylenetetrahydrofolate reductase (NADH): metF (LIC_20002).
* Oxaloacetate => Phosphoenolpyruvate. ATP + Oxaloacetate <=> ADP + Phosphoenolpyruvate + CO2 (R00341, EC 4.1.1.49). Catalysed by phosphoenolpyruvate carboxykinase (ATP): pckA (LIC_10216).
* (S)-Malate <=> Pyruvate + CO2. (S)-Malate + NADP+ <=> Pyruvate + CO2 + NADPH + H+ (R00216, EC 1.1.1.40). Catalysed by malate dehydrogenase (oxaloacetate-decarboxylating)(NADP+): maeB (LIC_10160).
* D-Ribose 5-phosphate <=> 5-Phospho-alpha-D-ribose 1-diphosphate. ATP + D-Ribose 5-phosphate <=> AMP + 5-Phospho-alpha-D-ribose 1-diphosphate (R01049, EC 2.7.6.1). Catalysed by ribose-phosphate pyrophosphokinase: prs (LIC_10429).
* (Z)-But-2-ene-1,2,3-tricarboxylate <=> (2S,3R)-3-Hydroxybutane-1,2,3-tricarboxylate. (2S,3R)-3-Hydroxybutane-1,2,3-tricarboxylate <=> (Z)-But-2-ene-1,2,3-tricarboxylate + H2O (R04425, EC 4.2.1.99). Catalysed by aconitate hydratase A / 2-methylisocitrate dehydratase: acnA.
* Pyruvate => Acetyl-CoA. Pyruvate + CoA + NAD+ <=> Acetyl-CoA + CO2 + NADH + H+ (R00209, EC 1.2.1.104). Catalysed by pyruvate dehydrogenase E1 component subunit alpha: acoA (LIC_11897); pyruvate dehydrogenase E1 component subunit beta: acoB (LIC_11898); dihydrolipoyl dehydrogenase: LIC_11159, lpdA.
* 4-Hydroxybutanoic acid <=> 4-Hydroxybutyryl-CoA. 4-Hydroxybutanoic acid + Acetyl-CoA <=> 4-Hydroxybutyryl-CoA + Acetate (R05336, EC 2.8.3.-). Catalysed by 4-hydroxybutyrate CoA-transferase: LIC_20195.
* 2-Oxoglutarate => Succinyl-CoA. 2-Oxoglutarate + CoA + NAD+ <=> Succinyl-CoA + CO2 + NADH + H+ (R08549, EC 1.2.1.105). Catalysed by 2-oxoglutarate dehydrogenase E1 component: odhA; dihydrolipoyl dehydrogenase: LIC_11159, lpdA; 2-oxoglutarate dehydrogenase E2 component (dihydrolipoamide succinyltransferase): sucB.
* alpha-D-Glucose 6-phosphate <=> beta-D-Fructose 6-phosphate (R02740, EC 5.3.1.9). Catalysed by glucose-6-phosphate isomerase: pgi.

The pathway described above: Carbon metabolism - Leptospira interrogans serovar Copenhageni
KEGG pathway lic01200
Class: Pathway map

Modules complete in this genome
* Serine biosynthesis, glycerate-3P => serine (M00020)
* Cysteine biosynthesis, serine => cysteine (M00021)
* Citrate cycle, first carbon oxidation, oxaloacetate => 2-oxoglutarate (M00010)
* Citrate cycle, second carbon oxidation, 2-oxoglutarate => oxaloacetate (M00011)
* Glycolysis, core module involving three-carbon compounds (M00002)
* PRPP biosynthesis, ribose-5P => PRPP (M00005)
* Glycolysis (Embden-Meyerhof pathway), glucose => pyruvate (M00001)
* Pentose phosphate pathway, non-oxidative phase, fructose-6P => ribose-5P (M00007)
* Citrate cycle (TCA cycle, Krebs cycle) (M00009)
* Glycine cleavage system (M00621)
